One subsystem of 394958.0 (lanl/friendlyNets), a genome-scale metabolic model of Clostridium taeniosporum: 24 reactions and 11 genes.
The model file names no subsystems; reactions are grouped by the subsystem or pathway that their identifiers have in BiGG, VMH, KEGG or MetaCyc, so a group may be only a fragment of its pathway.

1. (3R)-3-Hydroxybutanoyl-[acyl-carrier-protein] hydro-lyase, EC 2.3.1.85, 2.3.1.86, 4.2.1.58
   (R)-3-Hydroxyoctanoyl-[acyl-carrier protein] ⇌ (2E)-Octenoyl-[acp] + H2O  (cytosol)
   Genes: WP_069679328.1

2. (3R)-3-Hydroxybutanoyl-[acyl-carrier-protein] hydro-lyase, EC 4.2.1.58
   (R)-3-Hydroxybutanoyl-[acyl-carrier protein] ⇌ But-2-enoyl-[acyl-carrier protein] + H2O  (cytosol)
   Genes: WP_069679328.1

3. (3R)-3-Hydroxypalmitoyl-[acyl-carrier-protein] hydro-lyase, EC 2.3.1.85, 2.3.1.86, 4.2.1.59
   HMA ⇌ (2E)-Tetradecenoyl-[acp] + H2O  (cytosol)
   Genes: WP_069679328.1

4. (3R)-3-Hydroxypalmitoyl-[acyl-carrier-protein]:NADP+ oxidoreductase, EC 1.1.1.100, 2.3.1.85, 2.3.1.86
   R-3-hydroxypalmitoyl-acyl-carrierprotein- + NADP ⇌ 3-oxohexadecanoyl-acp + NADPH  (cytosol)
   Genes: WP_069679325.1

5. (3R)-3-Hydroxydodecanoyl-[acyl-carrier-protein]:NADP+ oxidoreductase, EC 1.1.1.100, 2.3.1.85, 2.3.1.86
   D-3-Hydroxydodecanoyl-[acp] + NADP ⇌ NADPH + 3-oxododecanoyl-acp  (cytosol)
   Genes: WP_069679325.1

6. (3R)-3-Hydroxydecanoyl-[acyl-carrier-protein]:NADP+ oxidoreductase, EC 1.1.1.100, 2.3.1.85, 2.3.1.86
   (R)-3-Hydroxydecanoyl-[acyl-carrier protein] + NADP ⇌ 3-oxodecanoyl-acp + NADPH + H+  (cytosol)
   Genes: WP_069679325.1

7. Oleoyl-[acyl-carrier-protein] hydrolase, EC 2.3.1.85, 3.1.2.14
   hexadecanoyl-acp + H2O → Palmitate + ACP  (cytosol)
   Genes: WP_069680973.1

8. Malonyl-CoA:[acyl-carrier-protein] S-malonyltransferase, EC 2.3.1.39, 2.3.1.85, 2.3.1.86
   H+ + Malonyl-CoA + ACP ⇌ CoA + Malonyl-acyl-carrierprotein-  (cytosol)
   Genes: WP_069679324.1 or WP_069679323.1 or WP_069679402.1

9. butyryl-[acyl-carrier protein]:malonyl-[acyl-carrier-protein] C-acyltransferase (decarboxylating), EC 2.3.1.179, 2.3.1.180, 2.3.1.41
   Butyryl-ACP + Malonyl-acyl-carrierprotein- → 3-Oxohexanoyl-[acp] + CO2 + ACP  (cytosol)
   Genes: WP_069679326.1

10. (3R)-3-Hydroxyhexanoyl-[acyl-carrier-protein]:NADP+ oxidoreductase, EC 1.1.1.100, 2.3.1.85, 2.3.1.86
   D-3-Hydroxyhexanoyl-[acp] + NADP ⇌ NADPH + 3-Oxohexanoyl-[acp]  (cytosol)
   Genes: WP_069679325.1

11. acetyl-CoA:[acyl-carrier-protein] S-acetyltransferase, EC 2.3.1.179, 2.3.1.180, 2.3.1.38
   Acetyl-CoA + ACP ⇌ CoA + Acetyl-ACP  (cytosol)
   Genes: WP_069679323.1 or WP_069679402.1

12. Acyl-[acyl-carrier-protein]:malonyl-[acyl-carrier-protein] C-acyltransferase (decarboxylating), EC 2.3.1.179, 2.3.1.180, 2.3.1.41
   Acetyl-ACP + Malonyl-acyl-carrierprotein- → CO2 + Acetoacetyl-ACP + ACP  (cytosol)
   Genes: WP_069679326.1

13. (3R)-3-Hydroxybutanoyl-[acyl-carrier protein]:NADP+ oxidoreductase, EC 1.1.1.100, 2.3.1.85, 2.3.1.86
   NADP + (R)-3-Hydroxybutanoyl-[acyl-carrier protein] ⇌ NADPH + Acetoacetyl-ACP  (cytosol)
   Genes: WP_069679325.1

14. hexanoyl-[acyl-carrier protein]:malonyl-[acyl-carrier-protein] C-acyltransferase (decarboxylating), EC 2.3.1.179, 2.3.1.180, 2.3.1.41
   Hexanoyl-ACP + H+ + Malonyl-acyl-carrierprotein- → 3-oxooctanoyl-acp + CO2 + ACP  (cytosol)
   Genes: WP_069679326.1

15. (3R)-3-Hydroxyoctanoyl-[acyl-carrier-protein]:NADP+ oxidoreductase, EC 1.1.1.100, 2.3.1.85, 2.3.1.86
   NADP + (R)-3-Hydroxyoctanoyl-[acyl-carrier protein] ⇌ NADPH + H+ + 3-oxooctanoyl-acp  (cytosol)
   Genes: WP_069679325.1

16. FabH, EC 2.3.1.180
   Acetyl-CoA + Malonyl-acyl-carrierprotein- → Acetoacetyl-ACP + CoA + CO2  (cytosol)
   Genes: WP_069678944.1 or WP_069679322.1

17. Decanoyl-[acyl-carrier protein]:malonyl-[acyl-carrier-protein] C-acyltransferase (decarboxylating), EC 2.3.1.179, 2.3.1.180, 2.3.1.41
   Decanoyl-ACP + Malonyl-acyl-carrierprotein- → 3-oxododecanoyl-acp + CO2 + ACP  (cytosol)
   Genes: WP_069679326.1

18. dodecanoyl-[acyl-carrier-protein]:malonyl-[acyl-carrier-protein] C-acyltransferase (decarboxylating), EC 2.3.1.179, 2.3.1.180, 2.3.1.41
   Dodecanoyl-ACP + Malonyl-acyl-carrierprotein- → 3-oxotetradecanoyl-acp + CO2 + ACP  (cytosol)
   Genes: WP_069679326.1

19. (3R)-3-Hydroxytetradecanoyl-[acyl-carrier-protein]:NADP+ oxidoreductase, EC 1.1.1.100, 2.3.1.85, 2.3.1.86
   NADP + HMA ⇌ NADPH + 3-oxotetradecanoyl-acp  (cytosol)
   Genes: WP_069679325.1

20. Tetradecanoyl-[acyl-carrier protein]:malonyl-[acyl-carrier-protein] C-acyltransferase (decarboxylating), EC 2.3.1.179, 2.3.1.180, 2.3.1.41
   Myristoyl-ACP + Malonyl-acyl-carrierprotein- → CO2 + 3-oxohexadecanoyl-acp + ACP  (cytosol)
   Genes: WP_069679326.1

21. Octanoyl-[acyl-carrier protein]:malonyl-[acyl-carrier-protein] C-acyltransferase (decarboxylating), EC 2.3.1.179, 2.3.1.180, 2.3.1.41
   Octanoyl-ACP + Malonyl-acyl-carrierprotein- → CO2 + 3-oxodecanoyl-acp + ACP  (cytosol)
   Genes: WP_069679326.1

22. (3R)-3-Hydroxybutanoyl-[acyl-carrier-protein] hydro-lyase, EC 2.3.1.85, 2.3.1.86, 4.2.1.58
   D-3-Hydroxyhexanoyl-[acp] ⇌ (2E)-Hexenoyl-[acp] + H2O  (cytosol)
   Genes: WP_069679328.1

23. (3R)-3-Hydroxybutanoyl-[acyl-carrier-protein] hydro-lyase, EC 2.3.1.85, 2.3.1.86, 4.2.1.58
   D-3-Hydroxydodecanoyl-[acp] ⇌ (2E)-Dodecenoyl-[acp] + H2O  (cytosol)
   Genes: WP_069679328.1

24. Acetyl-CoA:carbon-dioxide ligase (ADP-forming), EC 6.4.1.2
   ATP + Acetyl-CoA + H2CO3 → ADP + Phosphate + H+ + Malonyl-CoA  (cytosol)
   Genes: WP_069679330.1 or WP_069679331.1

Subsystem: Fatty acid biosynthesis